Metabolic pathways - Priestia megaterium DSM 319 (part 5 of 8)
KEGG pathway bmd01100
Organism: Priestia megaterium DSM 319 (Prokaryotes > Bacteria > Bacilli > Priestia)
Projected from a reference pathway through KEGG orthologs, so not all of it need apply to this organism.

Staphyloxanthin biosynthesis, bacteria, farnesyl-PP => staphyloxanthin (module M01038, partly present):
3. 4,4'-Diapophytoene <=> 4,4'-Diaponeurosporene. 4,4'-Diapophytoene + 3 FAD <=> 4,4'-Diaponeurosporene + 3 FADH2 (R07653, EC 1.3.8.2). Catalysed by 4,4'-diapophytoene desaturase: crtI (BMD_0657).
4. 4,4'-Diaponeurosporene <=> 4,4'-Diaponeurosporen-4-al. 4,4'-Diaponeurosporene + 2 Reduced acceptor + 2 Oxygen <=> 4,4'-Diaponeurosporen-4-al + 2 Acceptor + 3 H2O (R09727, EC 1.14.99.44). Catalysed by diapolycopene oxygenase: crtI (BMD_1977), BMD_2978.
5. 4,4'-Diaponeurosporen-4-al <=> 4,4'-Diaponeurosporenic acid. 4,4'-Diaponeurosporen-4-al + Reduced acceptor + Oxygen <=> 4,4'-Diaponeurosporenic acid + Acceptor + H2O (R09728, EC 1.2.99.-). Catalysed by diapolycopene oxygenase: crtI, BMD_2978.
6. 4,4'-Diaponeurosporenic acid <=> Glucosyl-4,4'-diaponeurosporenoate (R07655, EC 2.4.1.-). Catalysed by 4,4'-diaponeurosporenoate glycosyltransferase: BMD_1978.
7. Glucosyl-4,4'-diaponeurosporenoate <=> Staphyloxanthin (R07656, EC 2.3.1.-). Catalysed by glycosyl-4,4'-diaponeurosporenoate acyltransferase: BMD_1979.

Pyrimidine degradation, uracil => beta-alanine, thymine => 3-aminoisobutanoate (module M00046, partly present):
1. Uracil <=> 5,6-Dihydrouracil. 5,6-Dihydrouracil + NAD+ <=> Uracil + NADH + H+ (R00977, EC 1.3.1.1). Catalysed by dihydropyrimidine dehydrogenase (NAD+) subunit PreT: BMD_4410; dihydropyrimidine dehydrogenase (NAD+) subunit PreA: BMD_4409.
2. 5,6-Dihydrouracil <=> 3-Ureidopropionate. 5,6-Dihydrouracil + H2O <=> 3-Ureidopropionate (R02269, EC 3.5.2.2). Catalysed by dihydropyrimidinase: hydA (BMD_4408).
3. 3-Ureidopropionate <=> beta-Alanine. Reaction R00905. No gene is listed for this step.
4. New starting compound: Thymine <=> (R)-5,6-Dihydrothymine. (R)-5,6-Dihydrothymine + NAD+ <=> Thymine + NADH + H+ (R11026, EC 1.3.1.1). Catalysed by dihydropyrimidine dehydrogenase (NAD+) subunit PreT: BMD_4410; dihydropyrimidine dehydrogenase (NAD+) subunit PreA: BMD_4409.
5. (R)-5,6-Dihydrothymine <=> (R)-3-Ureidoisobutyrate. (R)-5,6-Dihydrothymine + H2O <=> (R)-3-Ureidoisobutyrate (R03055, EC 3.5.2.2). Catalysed by dihydropyrimidinase: hydA.
6. (R)-3-Ureidoisobutyrate <=> (R)-3-Amino-2-methylpropanoate. Reaction R04666. No gene is listed for this step.

Purine degradation, xanthine => urea (module M00546, partly present):
1. Xanthine <=> Urate. Reaction R02103 or R02107. No gene is listed for this step.
2. Urate <=> 5-Hydroxyisourate. Urate + NADH + H+ + Oxygen <=> 5-Hydroxyisourate + NAD+ + H2O (R09514, EC 1.14.13.113). Catalysed by FAD-dependent urate hydroxylase: BMD_1868.
3. 5-Hydroxyisourate <=> 5-Hydroxy-2-oxo-4-ureido-2,5-dihydro-1H-imidazole-5-carboxylate. 5-Hydroxyisourate + H2O <=> 5-Hydroxy-2-oxo-4-ureido-2,5-dihydro-1H-imidazole-5-carboxylate (R06601, EC 3.5.2.17). Catalysed by 5-hydroxyisourate hydrolase: pucM (BMD_2507).
4. 5-Hydroxy-2-oxo-4-ureido-2,5-dihydro-1H-imidazole-5-carboxylate <=> (S)-Allantoin. 5-Hydroxy-2-oxo-4-ureido-2,5-dihydro-1H-imidazole-5-carboxylate <=> (S)-Allantoin + CO2 (R06604, EC 4.1.1.97). Catalysed by 2-oxo-4-hydroxy-4-carboxy-5-ureidoimidazoline decarboxylase: pucL (BMD_2506).
5. (S)-Allantoin <=> Allantoate. (S)-Allantoin + H2O <=> Allantoate (R02425, EC 3.5.2.5). Catalysed by allantoinase: allB (BMD_2011).
6. Allantoate <=> Urea. Reaction R02422. No gene is listed for this step.

Betaine degradation, bacteria, betaine => pyruvate (module M00975, partly present):
1. Betaine <=> N,N-Dimethylglycine. Reaction R13016. No gene is listed for this step.
2. N,N-Dimethylglycine <=> Sarcosine. N,N-Dimethylglycine + Tetrahydrofolate + Oxygen <=> Sarcosine + 5,10-Methylenetetrahydrofolate + Hydrogen peroxide (R01564, EC 1.5.3.10). Catalysed by dimethylglycine oxidase: BMD_1520.
3. Sarcosine <=> Glycine. Sarcosine + H2O + Oxygen <=> Glycine + Formaldehyde + Hydrogen peroxide (R00610, EC 1.5.3.1). Catalysed by sarcosine oxidase: BMD_1521.
4. Glycine <=> L-Serine. Reaction R00945 (glyA), as in step 1 of module M00140.
5. L-Serine <=> Pyruvate. L-Serine <=> Pyruvate + Ammonia (R00220, EC 4.3.1.17, 4.3.1.19). Catalysed by L-serine dehydratase: sdaAA (BMD_4213), sdaAB (BMD_4214); threonine dehydratase: ilvA (BMD_4043).

Adenine ribonucleotide degradation, AMP => Urate (module M00958, partly present):
1. AMP <=> IMP. Reaction R00181. No gene is listed for this step.
2. IMP <=> Inosine. IMP + H2O <=> Inosine + Orthophosphate (R01126, EC 3.1.3.5). Catalysed by 5'-nucleotidase: BMD_3979; 2',3'-cyclic-nucleotide 2'-phosphodiesterase / 3'-nucleotidase / 5'-nucleotidase: yfkN (BMD_2688).
3. From the substrate of step 1: AMP <=> Adenosine. AMP + H2O <=> Adenosine + Orthophosphate (R00183, EC 3.1.3.5). Catalysed by 5'-nucleotidase: BMD_3979; 2',3'-cyclic-nucleotide 2'-phosphodiesterase / 3'-nucleotidase / 5'-nucleotidase: yfkN.
4. Adenosine <=> Inosine. Adenosine + H2O <=> Inosine + Ammonia (R01560, EC 3.5.4.4). Catalysed by purine-nucleoside/S-methyl-5'-thioadenosine phosphorylase / adenosine deaminase: BMD_4255.
5. Inosine <=> Hypoxanthine. Inosine + Orthophosphate <=> Hypoxanthine + alpha-D-Ribose 1-phosphate (R01863, EC 2.4.2.1). Catalysed by purine-nucleoside phosphorylase: pupG (BMD_4381); purine-nucleoside phosphorylase: deoD (BMD_4010); purine-nucleoside/S-methyl-5'-thioadenosine phosphorylase / adenosine deaminase: BMD_4255.
6. Hypoxanthine <=> Xanthine. Reaction R01768 or R01769. No gene is listed for this step.
7. Xanthine <=> Urate. Reaction R02103 or R02107. No gene is listed for this step.

Phenylalanine biosynthesis, chorismate => phenylpyruvate => phenylalanine (module M00024, partly present):
1. Chorismate <=> Prephenate (R01715, EC 5.4.99.5). Catalysed by chorismate mutase: pheB (BMD_4642); 3-deoxy-7-phosphoheptulonate synthase / chorismate mutase: BMD_3030, aroA.
2. Prephenate <=> Phenylpyruvate. Prephenate <=> Phenylpyruvate + H2O + CO2 (R01373, EC 4.2.1.51). Catalysed by prephenate dehydratase: pheA (BMD_4641).
3. Phenylpyruvate <=> L-Phenylalanine. L-Phenylalanine + 2-Oxoglutarate <=> Phenylpyruvate + L-Glutamate (R00694, EC 2.6.1.1, 2.6.1.9). Catalysed by aspartate aminotransferase: aspB (BMD_1378); histidinol-phosphate aminotransferase: hisC.

Tyrosine biosynthesis, chorismate => HPP => tyrosine (module M00025, partly present):
1. Chorismate <=> Prephenate. Reaction R01715 (pheB, BMD_3030, aroA), as in step 1 of module M00024.
2. Prephenate <=> 3-(4-Hydroxyphenyl)pyruvate. Prephenate + NAD+ <=> 3-(4-Hydroxyphenyl)pyruvate + CO2 + NADH + H+ (R01728, EC 1.3.1.12). Catalysed by prephenate dehydrogenase: tyrA (BMD_3028), tyrA (BMD_4303).
3. 3-(4-Hydroxyphenyl)pyruvate <=> L-Tyrosine. L-Tyrosine + 2-Oxoglutarate <=> 3-(4-Hydroxyphenyl)pyruvate + L-Glutamate (R00734, EC 2.6.1.1, 2.6.1.9). Catalysed by aspartate aminotransferase: aspB; histidinol-phosphate aminotransferase: hisC.

Propanoyl-CoA metabolism, propanoyl-CoA => succinyl-CoA (module M00741, partly present):
1. Propanoyl-CoA <=> (S)-Methylmalonyl-CoA. ATP + Propanoyl-CoA + HCO3- <=> ADP + Orthophosphate + (S)-Methylmalonyl-CoA (R01859, EC 6.4.1.3). Catalysed by propionyl-CoA carboxylase beta subunit: BMD_4412.
2. (S)-Methylmalonyl-CoA <=> (R)-Methylmalonyl-CoA. (R)-Methylmalonyl-CoA <=> (S)-Methylmalonyl-CoA (R02765, EC 5.1.99.1). Catalysed by methylmalonyl-CoA/ethylmalonyl-CoA epimerase: mce (BMD_4413).
3. (R)-Methylmalonyl-CoA <=> Succinyl-CoA (R00833, EC 5.4.99.2). Catalysed by methylmalonyl-CoA mutase: mutB (BMD_4421), mutA (BMD_4422).

Isoleucine biosynthesis, pyruvate => 2-oxobutanoate (module M00535, partly present):
1. Pyruvate <=> (R)-2-Methylmalate. Reaction R07399. No gene is listed for this step.
2. (R)-2-Methylmalate <=> 2-Methylmaleate. (R)-2-Methylmalate <=> 2-Methylmaleate + H2O (R03896, EC 4.2.1.35). Catalysed by 3-isopropylmalate/(R)-2-methylmalate dehydratase large subunit: leuC; 3-isopropylmalate/(R)-2-methylmalate dehydratase small subunit: leuD.
3. 2-Methylmaleate <=> D-erythro-3-Methylmalate. 2-Methylmaleate + H2O <=> D-erythro-3-Methylmalate (R03898, EC 4.2.1.35). Catalysed by 3-isopropylmalate/(R)-2-methylmalate dehydratase large subunit: leuC; 3-isopropylmalate/(R)-2-methylmalate dehydratase small subunit: leuD.
4. D-erythro-3-Methylmalate <=> 2-Oxobutanoate. 2-Oxobutanoate + CO2 + NADH + H+ <=> D-erythro-3-Methylmalate + NAD+ (R00994, EC 1.1.1.85). Catalysed by 3-isopropylmalate dehydrogenase: BMD_1601, leuB.

Acylglycerol degradation (module M00098, partly present):
1. Triacylglycerol <=> 1,2-Diacyl-sn-glycerol. Triacylglycerol + H2O <=> 1,2-Diacyl-sn-glycerol + Fatty acid (R02250, EC 3.1.1.3). Catalysed by triacylglycerol lipase: BMD_0334, BMD_3757.
2. 1,2-Diacyl-sn-glycerol <=> 1-Acylglycerol. 1,2-Diacyl-sn-glycerol + H2O <=> 1-Acylglycerol + Fatty acid (R02687, EC 3.1.1.3). Catalysed by triacylglycerol lipase: BMD_0334, BMD_3757.
3. 1-Acylglycerol <=> Glycerol. Reaction R01351. No gene is listed for this step.

Glycogen degradation, glycogen => glucose-6P (module M00855, partly present):
1. Starch <=> D-Glucose 1-phosphate. Starch + Orthophosphate <=> Amylose + D-Glucose 1-phosphate (R02111, EC 2.4.1.1). Catalysed by glycogen phosphorylase: glgP (BMD_4881); pullulanase: pulA (BMD_1993), amyX (BMD_4823).
2. D-Glucose 1-phosphate <=> D-Glucose 6-phosphate (R08639, EC 5.4.2.2). Catalysed by phosphoglucomutase: pgcA (BMD_0536), BMD_1106.

Guanine ribonucleotide degradation, GMP => Urate (module M00959, partly present):
1. GMP <=> Guanosine. GMP + H2O <=> Guanosine + Orthophosphate (R01227, EC 3.1.3.5). Catalysed by 5'-nucleotidase: BMD_3979; 2',3'-cyclic-nucleotide 2'-phosphodiesterase / 3'-nucleotidase / 5'-nucleotidase: yfkN.
2. Guanosine <=> Guanine. Guanosine + Orthophosphate <=> Guanine + alpha-D-Ribose 1-phosphate (R02147, EC 2.4.2.1). Catalysed by purine-nucleoside phosphorylase: pupG; purine-nucleoside phosphorylase: deoD; purine-nucleoside/S-methyl-5'-thioadenosine phosphorylase / adenosine deaminase: BMD_4255.
3. Guanine <=> Xanthine. Reaction R01676. No gene is listed for this step.
4. Xanthine <=> Urate. Reaction R02103 or R02107. No gene is listed for this step.

GDP-Man biosynthesis, Man => GDP-Man (module M01015, partly present):
1. D-Mannose <=> D-Mannose 6-phosphate. Reaction R01326. No gene is listed for this step.
2. D-Mannose 6-phosphate <=> D-Mannose 1-phosphate (R01818, EC 5.4.2.8). Catalysed by mannose-1-phosphate guanylyltransferase / phosphomannomutase: BMD_4494.
3. D-Mannose 1-phosphate <=> GDP-mannose. GTP + D-Mannose 1-phosphate <=> Diphosphate + GDP-mannose (R00885, EC 2.7.7.13). Catalysed by mannose-1-phosphate guanylyltransferase / phosphomannomutase: BMD_4494.

Further reactions:
Propenoyl-CoA <=> Propanoyl-CoA. Propanoyl-CoA + NADP+ <=> Propenoyl-CoA + NADPH + H+ (R00919, EC 1.3.1.-). Catalysed by acrylyl-CoA reductase (NADPH): BMD_0543.
Presqualene diphosphate <=> Squalene. Presqualene diphosphate + NADPH + H+ <=> Diphosphate + Squalene + NADP+ (R02872, EC 2.5.1.21). Catalysed by farnesyl-diphosphate farnesyltransferase: BMD_3864.
3-Oxo-OPC8-CoA <=> OPC6-CoA. OPC6-CoA + Acetyl-CoA <=> CoA + 3-Oxo-OPC8-CoA (R07891, EC 2.3.1.16). Catalysed by acetyl-CoA acyltransferase: fadA.
3-Oxo-OPC6-CoA <=> OPC4-CoA. OPC4-CoA + Acetyl-CoA <=> CoA + 3-Oxo-OPC6-CoA (R07895, EC 2.3.1.16). Catalysed by acetyl-CoA acyltransferase: fadA.
3-Oxo-OPC4-CoA <=> (+)-7-Isojasmonic acid CoA. (+)-7-Isojasmonic acid CoA + Acetyl-CoA <=> CoA + 3-Oxo-OPC4-CoA (R07899, EC 2.3.1.16). Catalysed by acetyl-CoA acyltransferase: fadA.
Acetoacetyl-CoA <=> (R)-3-Hydroxybutanoyl-CoA. (R)-3-Hydroxybutanoyl-CoA + NADP+ <=> Acetoacetyl-CoA + NADPH + H+ (R01977, EC 1.1.1.36). Catalysed by acetoacetyl-CoA reductase: phaB (BMD_1215).
(R)-3-Hydroxybutanoyl-CoA <=> Crotonoyl-CoA. (R)-3-Hydroxybutanoyl-CoA <=> Crotonoyl-CoA + H2O (R03027, EC 4.2.1.55). Catalysed by 3-hydroxybutyryl-CoA dehydratase: BMD_3608.
(2S)-Ethylmalonyl-CoA <=> (2R)-Ethylmalonyl-CoA (R09979, EC 5.1.99.1). Catalysed by methylmalonyl-CoA/ethylmalonyl-CoA epimerase: mce.
2-Oxoglutarate <=> L-Glutamate. L-Glutamate + NADP+ + H2O <=> 2-Oxoglutarate + Ammonia + NADPH + H+ (R00248, EC 1.4.1.13, 1.4.1.4). Catalysed by glutamate dehydrogenase (NADP+): BMD_1700; glutamate synthase (NADPH) large chain: gltA (BMD_2055); glutamate synthase (NADPH) small chain: gltB (BMD_2056).
D-Erythrose 4-phosphate + Glycerone phosphate <=> Sedoheptulose 1,7-bisphosphate. Sedoheptulose 1,7-bisphosphate <=> Glycerone phosphate + D-Erythrose 4-phosphate (R01829, EC 4.1.2.13). Catalysed by fructose-bisphosphate aldolase, class II: fba.
15-cis-Phytoene <=> all-trans-Phytofluene. 15-cis-Phytoene + Acceptor <=> all-trans-Phytofluene + Reduced acceptor (R09692, EC 1.3.99.28, 1.3.99.29, 1.3.99.31). Catalysed by phytoene desaturase: crtI (BMD_0658).
all-trans-Phytofluene <=> all-trans-zeta-Carotene. all-trans-Phytofluene + Acceptor <=> all-trans-zeta-Carotene + Reduced acceptor (R04787, EC 1.3.99.28, 1.3.99.29, 1.3.99.31). Catalysed by phytoene desaturase: crtI.
all-trans-zeta-Carotene <=> all-trans-Neurosporene. all-trans-zeta-Carotene + Reduced acceptor + Oxygen <=> all-trans-Neurosporene + 2 H2O + Acceptor (R04798, EC 1.3.99.26, 1.3.99.28, 1.3.99.31). Catalysed by phytoene desaturase: crtI.
all-trans-Neurosporene <=> Lycopene. all-trans-Neurosporene + Reduced acceptor + Oxygen <=> Lycopene + Acceptor + 2 H2O (R04800, EC 1.3.99.26, 1.3.99.31). Catalysed by phytoene desaturase: crtI.
trans-Anhydromevalonate 5-phosphate <=> Isopentenyl phosphate. trans-Anhydromevalonate 5-phosphate <=> Isopentenyl phosphate + CO2 (R12895, EC 4.1.1.126). Catalysed by flavin prenyltransferase: BMD_2627.
(5S,6S)-6-Amino-5-hydroxycyclohexa-1,3-diene-1-carboxylate <=> (1R,6S)-6-Amino-5-oxocyclohex-2-ene-1-carboxylate (R09707, EC 5.3.3.17). Catalysed by trans-2,3-dihydro-3-hydroxyanthranilate isomerase: BMD_3277.
5-Aminopentanoate <=> 5-Oxopentanoate. 5-Aminopentanoate + 2-Oxoglutarate <=> 5-Oxopentanoate + L-Glutamate (R02274, EC 2.6.1.48). Catalysed by 4-aminobutyrate aminotransferase / (S)-3-amino-2-methylpropionate transaminase / 5-aminovalerate transaminase: gabT.
5-Oxopentanoate <=> Glutarate. 5-Oxopentanoate + NAD+ + H2O <=> Glutarate + NADH + H+ (R02401, EC 1.2.1.20). Catalysed by succinate-semialdehyde dehydrogenase / glutarate-semialdehyde dehydrogenase: BMD_1435, BMD_4061.
L-2-Aminoadipate <=> 2-Oxoadipate. L-2-Aminoadipate + 2-Oxoglutarate <=> 2-Oxoadipate + L-Glutamate (R01939, EC 2.6.1.39). Catalysed by 2-aminoadipate transaminase: BMD_3340.
Hydroxypyruvate <=> D-Glycerate. D-Glycerate + NAD+ <=> Hydroxypyruvate + NADH + H+ (R01388, EC 1.1.1.26). Catalysed by glyoxylate reductase: BMD_3518, gyaR (BMD_4963).
D-Glycerate <=> 2-Phospho-D-glycerate. D-Glycerate + ATP <=> 2-Phospho-D-glycerate + ADP (R08572, EC 2.7.1.165). Catalysed by glycerate 2-kinase: BMD_2747.
2-Phosphoglycolate <=> Glycolate. 2-Phosphoglycolate + H2O <=> Glycolate + Orthophosphate (R01334, EC 3.1.3.18). Catalysed by phosphoglycolate phosphatase: BMD_1621.
Glycolate + Oxygen <=> Glyoxylate + Hydrogen peroxide (R00475, EC 1.1.3.15). Catalysed by glycolate dehydrogenase FAD-linked subunit: glcD (BMD_2635), BMD_2891; glycolate dehydrogenase FAD-binding subunit: BMD_2893; glycolate dehydrogenase iron-sulfur subunit: BMD_2634, BMD_2892.
Glyoxylate + L-Glutamate <=> 2-Oxoglutarate + Glycine. Glycine + 2-Oxoglutarate <=> Glyoxylate + L-Glutamate (R00372, EC 2.6.1.-). Catalysed by 2-aminoadipate transaminase: BMD_3340.
Glyoxylate <=> Glycine. L-Alanine + Glyoxylate <=> Pyruvate + Glycine (R00369, EC 2.6.1.-). Catalysed by 2-aminoadipate transaminase: BMD_3340.
Uridine <=> alpha-D-Ribose 1-phosphate. Uridine + Orthophosphate <=> Uracil + alpha-D-Ribose 1-phosphate (R01876, EC 2.4.2.2). Catalysed by pyrimidine-nucleoside phosphorylase: BMD_2815.
4-Hydroxy-3-polyprenylbenzoate <=> 2-Polyprenylphenol. 2-Polyprenylphenol + CO2 <=> 4-Hydroxy-3-polyprenylbenzoate (R04985, EC 4.1.1.98). Catalysed by flavin prenyltransferase: BMD_2627.
2-Methoxy-6-all-trans-polyprenyl-1,4-benzoquinol <=> 5-Methoxy-2-methyl-3-(all-trans-polyprenyl)benzene-1,4-diol. S-Adenosyl-L-methionine + 2-Methoxy-6-all-trans-polyprenyl-1,4-benzoquinol <=> S-Adenosyl-L-homocysteine + 5-Methoxy-2-methyl-3-(all-trans-polyprenyl)benzene-1,4-diol (R09737, EC 2.1.1.201). Catalysed by demethylmenaquinone methyltransferase / 2-methoxy-6-polyprenyl-1,4-benzoquinol methylase: menH.
UDP-glucose <=> UDP-glucuronate. UDP-glucose + H2O + 2 NAD+ <=> UDP-glucuronate + 2 NADH + 2 H+ (R00286, EC 1.1.1.22). Catalysed by UDPglucose 6-dehydrogenase: BMD_1122.
Xylitol <=> D-Xylulose. Xylitol + NAD+ <=> D-Xylulose + NADH + H+ (R01896, EC 1.1.1.14). Catalysed by L-iditol 2-dehydrogenase: gutB (BMD_3588).
D-Xylulose <=> D-Xylulose 5-phosphate. ATP + D-Xylulose <=> ADP + D-Xylulose 5-phosphate (R01639, EC 2.7.1.17). Catalysed by xylulokinase: xylB (BMD_1859).
2-(1,2-Epoxy-1,2-dihydrophenyl)acetyl-CoA <=> 2-Oxepin-2(3H)-ylideneacetyl-CoA (R09837, EC 5.3.3.18). Catalysed by 2-(1,2-epoxy-1,2-dihydrophenyl)acetyl-CoA isomerase: BMD_2326.
3-Oxo-5,6-dehydrosuberyl-CoA <=> 5-Carboxy-2-pentenoyl-CoA. 3-Oxo-5,6-dehydrosuberyl-CoA + CoA <=> 5-Carboxy-2-pentenoyl-CoA + Acetyl-CoA (R09839, EC 2.3.1.223). Catalysed by 2-(1,2-epoxy-1,2-dihydrophenyl)acetyl-CoA isomerase: BMD_2326.
(3S)-3-Hydroxyadipyl-CoA <=> 3-Oxoadipyl-CoA. (3S)-3-Hydroxyadipyl-CoA + NAD+ <=> 3-Oxoadipyl-CoA + NADH + H+ (R06941, EC 1.1.1.157). Catalysed by 3-hydroxybutyryl-CoA dehydrogenase: BMD_2319, mmgB (BMD_5170).
3-Oxoadipyl-CoA <=> Succinyl-CoA. Succinyl-CoA + Acetyl-CoA <=> CoA + 3-Oxoadipyl-CoA (R00829, EC 2.3.1.16). Catalysed by acetyl-CoA acyltransferase: fadA.
L-Galactose <=> L-Galactono-1,4-lactone. L-Galactose + NAD+ <=> L-Galactono-1,4-lactone + NADH + H+ (R07675, EC 1.1.1.122). Catalysed by D-threo-aldose 1-dehydrogenase: BMD_3834.
Oxaloacetate <=> L-Aspartate. L-Aspartate + 2-Oxoglutarate <=> Oxaloacetate + L-Glutamate (R00355, EC 2.6.1.1). Catalysed by aspartate aminotransferase: aspB.
N-Acetyl-L-citrulline <=> L-Citrulline. N-Acetyl-L-citrulline + H2O <=> Acetate + L-Citrulline (R09107, EC 3.5.1.16). Catalysed by acetylornithine deacetylase: argE.
Anthraniloyl-CoA <=> 2-Methylquinolin-4-ol. Anthraniloyl-CoA + 2 Malonyl-CoA <=> 2-Methylquinolin-4-ol + 3 CO2 + 3 CoA (R12049, EC 2.3.1.-). Catalysed by acyl carrier protein: BMD_2773, acpP (BMD_4207).
Indoleglycerol phosphate <=> Indole. Indoleglycerol phosphate <=> Indole + D-Glyceraldehyde 3-phosphate (R02340, EC 4.2.1.20). Catalysed by tryptophan synthase alpha chain: trpA; tryptophan synthase beta chain: trpB.
Acetate <=> Acetyl-CoA. ATP + Acetate + CoA <=> AMP + Diphosphate + Acetyl-CoA (R00235, EC 6.2.1.1). Catalysed by acetyl-CoA synthetase: BMD_2437, acsA (BMD_4798).
5,10-Methylenetetrahydrofolate <=> 5-Methyltetrahydrofolate. 5-Methyltetrahydrofolate + NAD+ <=> 5,10-Methylenetetrahydrofolate + NADH + H+ (R07168, EC 1.5.1.54). Catalysed by methionine synthase / methylenetetrahydrofolate reductase (NADH): yitJ.
2-Oxo-3-hydroxy-4-phosphobutanoate <=> O-Phospho-4-hydroxy-L-threonine. O-Phospho-4-hydroxy-L-threonine + 2-Oxoglutarate <=> 2-Oxo-3-hydroxy-4-phosphobutanoate + L-Glutamate (R05085, EC 2.6.1.52). Catalysed by phosphoserine aminotransferase: serC.
D-Glyceraldehyde 3-phosphate <=> 3-Phospho-D-glycerate. D-Glyceraldehyde 3-phosphate + NADP+ + H2O <=> 3-Phospho-D-glycerate + NADPH + H+ (R01058, EC 1.2.1.9). Catalysed by glyceraldehyde-3-phosphate dehydrogenase (NADP+): gapN (BMD_1844).
Cadaverine <=> 5-Aminopentanal. Cadaverine + 2-Oxoglutarate <=> 5-Aminopentanal + L-Glutamate (R12214, EC 2.6.1.82). Catalysed by putrescine aminotransferase: rocD (BMD_0864).
Phosphoenolpyruvate <=> 3-Phosphonopyruvate (R00661, EC 5.4.2.9). Catalysed by phosphoenolpyruvate phosphomutase: aepX (BMD_0785).
3-Phosphonopyruvate <=> Phosphonoacetaldehyde. 3-Phosphonopyruvate <=> Phosphonoacetaldehyde + CO2 (R04053, EC 4.1.1.82). Catalysed by phosphonopyruvate decarboxylase: aepY (BMD_0786).
Thiamin monophosphate <=> Thiamine. Thiamin monophosphate + H2O <=> Thiamine + Orthophosphate (R02135, EC 3.1.3.1, 3.1.3.100). Catalysed by alkaline phosphatase: BMD_1205, BMD_1496; ribosome biogenesis GTPase / thiamine phosphate phosphatase: rsgA (BMD_4221).
Thiamine <=> Thiamin diphosphate. ATP + Thiamine <=> AMP + Thiamin diphosphate (R00619, EC 2.7.6.2). Catalysed by thiamine pyrophosphokinase: thiN (BMD_4219).
2-trans,6-trans-Farnesal <=> Farnesoic acid. 2-trans,6-trans-Farnesal + NAD+ + H2O <=> Farnesoic acid + NADH + H+ (R08146, EC 1.2.1.3). Catalysed by aldehyde dehydrogenase (NAD+): BMD_1546, BMD_2096, BMD_3376.
L-Threonine <=> 2-Oxobutanoate. L-Threonine <=> 2-Oxobutanoate + Ammonia (R00996, EC 4.3.1.19). Catalysed by threonine dehydratase: ilvA.
7,8-Dihydroneopterin 3'-triphosphate <=> 6-Pyruvoyltetrahydropterin. 7,8-Dihydroneopterin 3'-triphosphate <=> 6-Pyruvoyltetrahydropterin + Triphosphate (R04286, EC 4.2.3.12). Catalysed by 6-pyruvoyltetrahydropterin/6-carboxytetrahydropterin synthase: queD.
Ammonia <=> L-Glutamine. ATP + L-Glutamate + Ammonia <=> ADP + Orthophosphate + L-Glutamine (R00253, EC 6.3.1.2). Catalysed by glutamine synthetase: glnA (BMD_4086).
(2R)-O-Phospho-3-sulfolactate <=> (2R)-3-Sulfolactate. (2R)-O-Phospho-3-sulfolactate + H2O <=> (2R)-3-Sulfolactate + Orthophosphate (R05789, EC 3.1.3.71). Catalysed by 2-phosphosulfolactate phosphatase: BMD_2323.
(2R)-3-Sulfolactate <=> 3-Sulfopyruvate. (2R)-3-Sulfolactate + NAD+ <=> 3-Sulfopyruvate + NADH + H+ (R07136, EC 1.1.1.37). Catalysed by malate dehydrogenase: mdh.
L-Arginine <=> L-Ornithine + Urea. L-Arginine + H2O <=> L-Ornithine + Urea (R00551, EC 3.5.3.1). Catalysed by arginase: argI (BMD_0185), argI (BMD_3891).
L-Aspartate 4-semialdehyde <=> L-2,4-Diaminobutanoate. L-Glutamate + L-Aspartate 4-semialdehyde <=> 2-Oxoglutarate + L-2,4-Diaminobutanoate (R06977, EC 2.6.1.76). Catalysed by diaminobutyrate-2-oxoglutarate transaminase: BMD_4054.
D-Glucuronate <=> D-Fructuronate (R01482, EC 5.3.1.12). Catalysed by glucuronate isomerase: uxaC (BMD_3425).
Propanoyl-CoA <=> Propenoyl-CoA. Electron-transferring flavoprotein + Propanoyl-CoA <=> Reduced electron-transferring flavoprotein + Propenoyl-CoA (R04432, EC 1.3.8.1). Catalysed by butyryl-CoA dehydrogenase: acdA.
3-Oxopropanoate <=> Acetyl-CoA. 3-Oxopropanoate + CoA + NAD+ <=> Acetyl-CoA + CO2 + NADH + H+ (R00705, EC 1.2.1.18, 1.2.1.27). Catalysed by malonate-semialdehyde dehydrogenase (acetylating) / methylmalonate-semialdehyde dehydrogenase: mmsA (BMD_0493), mmsA (BMD_1655), mmsA (BMD_3463), mmsA (BMD_4404).
3-Oxopropanoate <=> Acetyl-CoA. 3-Oxopropanoate + CoA + NADP+ <=> Acetyl-CoA + CO2 + NADPH + H+ (R00706, EC 1.2.1.18). Catalysed by malonate-semialdehyde dehydrogenase (acetylating) / methylmalonate-semialdehyde dehydrogenase: mmsA.
O-Phospho-L-homoserine <=> L-Threonine. O-Phospho-L-homoserine + H2O <=> L-Threonine + Orthophosphate (R01466, EC 4.2.3.1). Catalysed by threonine synthase: thrC (BMD_3406), thrC (BMD_4961).
Reduced FMN <=> FMN. Reduced FMN + NAD+ <=> FMN + NADH + H+ (R05705, EC 1.5.1.39). Catalysed by FMN reductase [NAD(P)H]: BMD_3058.
Ascorbate <=> L-Ascorbate 6-phosphate. Protein N(pi)-phospho-L-histidine + Ascorbate <=> Protein histidine + L-Ascorbate 6-phosphate (R07671, EC 2.7.1.194). Catalysed by ascorbate PTS system EIIB component: BMD_1028; ascorbate PTS system EIIC component: BMD_1029.
L-Ribulose 5-phosphate <=> D-Xylulose 5-phosphate (R05850, EC 5.1.3.4). Catalysed by L-ribulose-5-phosphate 4-epimerase: araD (BMD_3531).
D-Galacturonate <=> D-Tagaturonate (R01983, EC 5.3.1.12). Catalysed by glucuronate isomerase: uxaC.
Acetoacetate <=> (R)-3-Hydroxybutanoate. (R)-3-Hydroxybutanoate + NAD+ <=> Acetoacetate + NADH + H+ (R01361, EC 1.1.1.30). Catalysed by 3-hydroxybutyrate dehydrogenase: BMD_2166, BMD_2297.
3-Aminopropanal <=> beta-Alanine. 3-Aminopropanal + NAD+ + H2O <=> beta-Alanine + NADH + H+ (R00904, EC 1.2.1.3). Catalysed by aldehyde dehydrogenase (NAD+): BMD_1546, BMD_2096, BMD_3376.
8-Amino-7-(carboxyamino)nonanoate <=> Dethiobiotin. 8-Amino-7-(carboxyamino)nonanoate + ATP <=> Dethiobiotin + ADP + Orthophosphate (R12934, EC 6.3.3.3). Catalysed by dethiobiotin synthetase: bioD.
UDP-N-acetyl-alpha-D-glucosamine <=> UDP-N-acetyl-2-amino-2-deoxy-D-glucuronate. UDP-N-acetyl-alpha-D-glucosamine + 2 NAD+ + H2O <=> UDP-N-acetyl-2-amino-2-deoxy-D-glucuronate + 2 NADH + 2 H+ (R00421, EC 1.1.1.136). Catalysed by UDP-N-acetyl-D-glucosamine dehydrogenase: BMD_3877.
Decaprenol phosphate + UDP-N-acetyl-D-glucosamine <=> GlcNAc-pyrophosphoryldecaprenol. UDP-N-acetyl-D-glucosamine + Decaprenol phosphate <=> UMP + GlcNAc-pyrophosphoryldecaprenol (R12075, EC 2.7.8.35). Catalysed by UDP-GlcNAc:undecaprenyl-phosphate/decaprenyl-phosphate GlcNAc-1-phosphate transferase: tagO (BMD_5112).
1D-myo-Inositol 3-phosphate <=> myo-Inositol. 1D-myo-Inositol 3-phosphate + H2O <=> myo-Inositol + Orthophosphate (R01187, EC 3.1.3.25). Catalysed by myo-inositol-1(or 4)-monophosphatase: suhB (BMD_1338).
N4-Acetylaminobutanal <=> 4-Acetamidobutanoate. N4-Acetylaminobutanal + NAD+ + H2O <=> 4-Acetamidobutanoate + NADH + H+ (R05050, EC 1.2.1.3). Catalysed by aldehyde dehydrogenase (NAD+): BMD_1546, BMD_2096, BMD_3376.
L-Tyrosine <=> 3,4-Dihydroxy-L-phenylalanine. L-Tyrosine + Oxygen <=> 3,4-Dihydroxy-L-phenylalanine + H2O (R00731, EC 1.14.18.1). Catalysed by tyrosinase: BMD_3389.
1-Acyl-sn-glycerol 3-phosphate <=> Phosphatidate. Phosphatidate + CoA <=> 1-Acyl-sn-glycerol 3-phosphate + Acyl-CoA (R02241, EC 2.3.1.51). Catalysed by 1-acyl-sn-glycerol-3-phosphate acyltransferase: BMD_2504, plsC (BMD_4331).
[Lipoyl-carrier protein E2]-N6-octanoyl-L-lysine <=> Enzyme N6-(dihydrolipoyl)lysine. [Lipoyl-carrier protein E2]-N6-octanoyl-L-lysine + [Fe-S] cluster scaffold protein carrying a [4Fe-4S]2+ cluster + 2 S-Adenosyl-L-methionine + 2 Reduced [2Fe-2S] ferredoxin + 8 H+ <=> Enzyme N6-(dihydrolipoyl)lysine + [Fe-S] cluster scaffold protein + 2 Hydrogen sulfide + 4 Fe2+ + 2 L-Methionine + 2 5'-Deoxyadenosine + 2 Oxidized [2Fe-2S] ferredoxin (R12423, EC 2.8.1.8). Catalysed by lipoyl synthase: lipA.
2,5-Dioxopentanoate <=> 2-Oxoglutarate. 2,5-Dioxopentanoate + NADP+ + H2O <=> 2-Oxoglutarate + NADPH + H+ (R00264, EC 1.2.1.3). Catalysed by aldehyde dehydrogenase (NAD+): BMD_1546, BMD_2096, BMD_3376.
1,6-Anhydro-N-acetyl-beta-muramate <=> N-Acetylmuramic acid 6-phosphate. ATP + 1,6-Anhydro-N-acetyl-beta-muramate + H2O <=> ADP + N-Acetylmuramic acid 6-phosphate (R12755, EC 2.7.1.170). Catalysed by anhydro-N-acetylmuramic acid kinase: BMD_1021.
alpha-D-Glucose 6-phosphate <=> D-Glucose 1-phosphate. D-Glucose 1-phosphate <=> alpha-D-Glucose 6-phosphate (R00959, EC 5.4.2.2). Catalysed by phosphoglucomutase: pgcA, BMD_1106.
L-Arogenate <=> L-Phenylalanine. L-Arogenate <=> L-Phenylalanine + H2O + CO2 (R00691, EC 4.2.1.51). Catalysed by prephenate dehydratase: pheA.
L-Glutamate 5-semialdehyde <=> L-Glutamate. L-Glutamate 5-semialdehyde + NADP+ + H2O <=> L-Glutamate + NADPH + H+ (R13148, EC 1.2.1.88). Catalysed by 1-pyrroline-5-carboxylate dehydrogenase: rocA (BMD_0662), putC (BMD_3813).
Hexadecanoic acid <=> Palmitoyl-CoA. ATP + Hexadecanoic acid + CoA <=> AMP + Palmitoyl-CoA + Diphosphate (R01280, EC 6.2.1.3). Catalysed by long-chain-fatty-acid---CoA ligase: lcfA (BMD_0612), BMD_2317, BMD_2482, lcfA (BMD_4720).
D-Ribose 5-phosphate <=> 5-Phospho-alpha-D-ribose 1-diphosphate. ATP + D-Ribose 5-phosphate <=> AMP + 5-Phospho-alpha-D-ribose 1-diphosphate (R01049, EC 2.7.6.1). Catalysed by ribose-phosphate pyrophosphokinase: prs (BMD_0068).
D-Ribose 5-phosphate + D-Glyceraldehyde 3-phosphate + L-Glutamine <=> Pyridoxal phosphate. D-Ribose 5-phosphate + D-Glyceraldehyde 3-phosphate + L-Glutamine <=> Pyridoxal phosphate + L-Glutamate + 3 H2O + Orthophosphate (R10089, EC 4.3.3.6). Catalysed by pyridoxal 5'-phosphate synthase pdxS subunit: pdxS (BMD_0015), BMD_2328; pyridoxal 5'-phosphate synthase pdxT subunit: pdxT (BMD_0016).
2-Oxoadipate <=> Glutaryl-CoA. 2-Oxoadipate + CoA + NAD+ <=> Glutaryl-CoA + CO2 + NADH + H+ (R01933, EC 1.2.1.-). Catalysed by dihydrolipoyl dehydrogenase: pdhD, acoL, lpdV; 2-oxoglutarate dehydrogenase E2 component (dihydrolipoamide succinyltransferase): odhB.
Cadaverine <=> N-Hydroxycadaverine. Cadaverine + FADH2 + Oxygen <=> N-Hydroxycadaverine + FAD + H2O (R13598, EC 1.14.13.-). Catalysed by putrescine/cadaverine/1,3-diaminopropane N-hydroxylase: BMD_0367, BMD_4050.
Malonyl-[acyl-carrier protein] + Hexadecanoyl-[acp] <=> 3-Oxostearoyl-[acp]. Hexadecanoyl-[acp] + Malonyl-[acyl-carrier protein] <=> 3-Oxostearoyl-[acp] + Acyl-carrier protein + CO2 (R07762, EC 2.3.1.179). Catalysed by 3-oxoacyl-[acyl-carrier-protein] synthase II: fabF.
3-Oxostearoyl-[acp] <=> (3R)-3-Hydroxyoctadecanoyl-[acyl-carrier protein]. 3-Oxostearoyl-[acp] + NADPH + H+ <=> (3R)-3-Hydroxyoctadecanoyl-[acyl-carrier protein] + NADP+ (R07763, EC 1.1.1.100). Catalysed by 3-oxoacyl-[acyl-carrier protein] reductase: fabG, BMD_1290, BMD_1976, BMD_2143, BMD_2704.
(3R)-3-Hydroxyoctadecanoyl-[acyl-carrier protein] <=> (2E)-Octadecenoyl-[acp]. (3R)-3-Hydroxyoctadecanoyl-[acyl-carrier protein] <=> (2E)-Octadecenoyl-[acp] + H2O (R07764, EC 2.3.1.-, 4.2.1.-). Catalysed by 3-hydroxyacyl-[acyl-carrier-protein] dehydratase: fabZ.
(2E)-Octadecenoyl-[acp] <=> Octadecanoyl-[acyl-carrier protein]. (2E)-Octadecenoyl-[acp] + NADH + H+ <=> Octadecanoyl-[acyl-carrier protein] + NAD+ (R07765, EC 1.3.1.9). Catalysed by enoyl-[acyl-carrier protein] reductase I: fabI.
Octanoic acid <=> [Lipoyl-carrier protein E2]-N6-octanoyl-L-lysine. ATP + Octanoic acid + Lipoyl-carrier protein E2 <=> [Lipoyl-carrier protein E2]-N6-octanoyl-L-lysine + AMP + Diphosphate (R12429, EC 6.3.1.20). Catalysed by lipoate---protein ligase: BMD_0611.
Retinol <=> Retinal. Retinol + NAD+ <=> Retinal + NADH + H+ (R02124, EC 1.1.1.1). Catalysed by S-(hydroxymethyl)glutathione dehydrogenase / alcohol dehydrogenase: BMD_2194, BMD_3630.
CoA <=> Acyl-carrier protein. CoA + Apo-[acyl-carrier protein] <=> Adenosine 3',5'-bisphosphate + Acyl-carrier protein (R01625, EC 2.7.8.7). Catalysed by holo-[acyl-carrier protein] synthase: acpS (BMD_0218).
Butanoyl-CoA <=> Acetoacetyl-CoA. Butanoyl-CoA + Acetoacetate <=> Butanoic acid + Acetoacetyl-CoA (R01365, EC 2.8.3.9). Catalysed by acetate CoA/acetoacetate CoA-transferase alpha subunit: BMD_4029; acetate CoA/acetoacetate CoA-transferase beta subunit: BMD_4028.
Acetoacetyl-CoA <=> Acetoacetate. Succinyl-CoA + Acetoacetate <=> Succinate + Acetoacetyl-CoA (R00410, EC 2.8.3.5). Catalysed by 3-oxoacid CoA-transferase: scoB (BMD_2332); 3-oxoacid CoA-transferase subunit A: scoA (BMD_2331), scoA (BMD_4392); 3-oxoacid CoA-transferase subunit B: scoB (BMD_4391).
Acetoacetyl-CoA <=> Acetoacetate. Acetoacetyl-CoA + Acetate <=> Acetoacetate + Acetyl-CoA (R01359, EC 2.8.3.8). Catalysed by acetate CoA/acetoacetate CoA-transferase alpha subunit: BMD_4029; acetate CoA/acetoacetate CoA-transferase beta subunit: BMD_4028; acetate CoA-transferase: BMD_3609.
Acetoacetyl-CoA <=> (S)-3-Hydroxybutanoyl-CoA. (S)-3-Hydroxybutanoyl-CoA + NADP+ <=> Acetoacetyl-CoA + NADPH + H+ (R01976, EC 1.1.1.157). Catalysed by 3-hydroxybutyryl-CoA dehydrogenase: BMD_2319, mmgB.
(R)-3-Hydroxybutanoyl-CoA <=> Poly-beta-hydroxybutyrate. n (R)-3-Hydroxybutanoyl-CoA <=> Poly-beta-hydroxybutyrate + n CoA (R04254, EC 2.3.1.304). Catalysed by poly[(R)-3-hydroxyalkanoate] polymerase subunit PhaC: phaC (BMD_1216).
3-Oxopropanoate <=> beta-Alanine. beta-Alanine + 2-Oxoglutarate <=> 3-Oxopropanoate + L-Glutamate (R00908, EC 2.6.1.19). Catalysed by 4-aminobutyrate aminotransferase: BMD_0945, BMD_1076, BMD_2335; 4-aminobutyrate aminotransferase / (S)-3-amino-2-methylpropionate transaminase / 5-aminovalerate transaminase: gabT.
Propanoyl-CoA <=> Propanoyl phosphate. Propanoyl-CoA + Orthophosphate <=> Propanoyl phosphate + CoA (R00921, EC 2.3.1.8). Catalysed by phosphate acetyltransferase: pta.
Propanoyl-CoA <=> 2-Methylacetoacetyl-CoA. Propanoyl-CoA + Acetyl-CoA <=> CoA + 2-Methylacetoacetyl-CoA (R00927, EC 2.3.1.16). Catalysed by acetyl-CoA acyltransferase: fadA.
